Glycerophospholipid metabolism in Bifidobacterium catenulatum (metagenomic species pangenome msp_0910)
Subsystem of Gut microbiome atlas model msp_0910, a genome-scale metabolic model of Bifidobacterium catenulatum (metagenomic species pangenome msp_0910). It holds 9 reactions.
The model file names no subsystems; reactions are grouped by the subsystem or pathway that their identifiers have in BiGG, VMH, KEGG or MetaCyc, so a group may be only a fragment of its pathway.

1. Ethanolamine-phosphate phospho-lyase (deaminating), EC 4.2.3.2
   H2O + Phosphoethanolamine → Phosphate + NH3 + H+ + Acetaldehyde  (cytosol)

2. sn-Glycerol-3-phosphate:NAD+ 2-oxidoreductase, EC 1.1.1.8, 1.1.1.94, 1.1.1.261
   NADH + H+ + Glycerone-phosphate → NAD + Glycerol-3-phosphate  (cytosol)

3. CDPdiacylglycerol:sn-glycerol-3-phosphate 3-phosphatidyltransferase, EC 2.7.8.5
   Glycerol-3-phosphate + CDP-diacylglycerol → CMP + Phosphatidylglycerophosphate  (cytosol)

4. sn-Glycero-3-phosphocholine glycerophosphohydrolase, EC 3.1.4.2, 3.1.4.46
   H2O + Glycerophosphocholine → Glycerol-3-phosphate + Choline  (cytosol)

5. sn-Glycero-3-phosphoethanolamine glycerophosphohydrolase, EC 3.1.4.2, 3.1.4.46
   H2O + Glycerophosphoethanolamine → Glycerol-3-phosphate + Aminoethanol  (cytosol)

6. CTP:phosphatidate cytidyltransferase, EC 2.7.7.41
   CTP + 1,2-diacyl-sn-glycerol 3-phosphate ⇌ PPi + CDP-diacylglycerol  (cytosol)

7. rxn06081, EC 2.7.8.-
   CDP-diacylglycerol + Phosphatidylglycerol → CMP + Cardiolipin  (cytosol)

8. cardiolipin synthase, EC 2.7.8.-
   2 Phosphatidylglycerol ⇌ Glycerol + Cardiolipin  (cytosol)

9. Phsophatidyl-L-serine carboxy-lyase, EC 4.1.1.65
   H+ + ps_BS → CO2 + Phosphatidylethanolamine  (cytosol)